GintestinalisAssemblageADH (maureencarey/paradigm): N-Glycan biosynthesis
Organism: an organism or community that the file does not name
10 reactions and 6 genes.
The model file names no subsystems; reactions are grouped by the subsystem or pathway that their identifiers have in BiGG, VMH, KEGG or MetaCyc, so a group may be only a fragment of its pathway.

1. Dolichyl-diphosphooligosaccharide-protein glycotransferase
   Asn X Ser FSLASH Thr l + PP-Dol(-a1)GlcNAc(4-b1)GlcNAc(4-b1)Man[(6-a1)Man[(6-a1)Man(2-a1)Man](3-a1)Man(2-a1)Man](3-a1)Man(2-a1)Man(2-a1)Man(3-a1)Glc(3-a1)Glc(2-a1)Glc → Asn(-b1)GlcNAc(4-b1)GlcNAc(4-b1)Man[(6-a1)Man[(6-a1)Man(2-a1)Man](3-a1)Man(2-a1)Man](3-a1)Man(2-a1)Man(2-a1)Man(3-a1)Glc(3-a1)Glc(2-a1)Glc + Dolichyl diphosphate + 3 H+  (cytosol)
   Genes: DHA2_137685-t26_1-p1
   MetaNetX MNXR97690

2. Alpha-1,3-mannosyltransferase (doldpglcnacglcnacmanman)
   PP-Dol(-a1)GlcNAc(4-b1)GlcNAc(4-b1)Man + GDP-D-mannose → PP-Dol(-a1)GlcNAc(4-b1)GlcNAc(4-b1)Man(3-a1)Man + GDP + H+  (cytosol)
   Genes: DHA2_152312-t26_1-p1
   MetaNetX MNXR99777

3. Alpha-1,6-mannosyltransferase (doldpglcnacglcnacman(man)man)
   PP-Dol(-a1)GlcNAc(4-b1)GlcNAc(4-b1)Man(3-a1)Man + GDP-D-mannose → PP-Dol(-a1)GlcNAc(4-b1)GlcNAc(4-b1)Man[(6-a1)Man](3-a1)Man + GDP + H+  (cytosol)
   Genes: DHA2_152312-t26_1-p1
   MetaNetX MNXR99823

4. Alpha-1,2-mannosyltransferase (doldpglcnacglcnacman(man)manman)
   PP-Dol(-a1)GlcNAc(4-b1)GlcNAc(4-b1)Man[(6-a1)Man](3-a1)Man + GDP-D-mannose → PP-Dol(-a1)GlcNAc(4-b1)GlcNAc(4-b1)Man[(6-a1)Man](3-a1)Man(2-a1)Man + GDP + H+  (cytosol)
   Genes: DHA2_152312-t26_1-p1
   MetaNetX MNXR99767

5. Alpha-1,2-mannosyltransferase (doldpglcnacglcnacman(man)manmanman)
   PP-Dol(-a1)GlcNAc(4-b1)GlcNAc(4-b1)Man[(6-a1)Man](3-a1)Man(2-a1)Man + GDP-D-mannose → PP-Dol(-a1)GlcNAc(4-b1)GlcNAc(4-b1)Man[(6-a1)Man](3-a1)Man(2-a1)Man(2-a1)Man + GDP + H+  (cytosol)
   Genes: DHA2_152312-t26_1-p1
   MetaNetX MNXR99771

6. Alpha-1,2-mannosyltransferase (doldpglcnacglcnacman(man(manman)manman)manmanman)
   PP-Dol(-a1)GlcNAc(4-b1)GlcNAc(4-b1)Man[(6-a1)Man[(6-a1)Man](3-a1)Man(2-a1)Man](3-a1)Man(2-a1)Man(2-a1)Man + Dolichyl phosphate D mannose → PP-Dol(-a1)GlcNAc(4-b1)GlcNAc(4-b1)Man[(6-a1)Man[(6-a1)Man(2-a1)Man](3-a1)Man(2-a1)Man](3-a1)Man(2-a1)Man(2-a1)Man + Dolichol phosphate C15H27O4P + H+  (cytosol)
   Genes: DHA2_152312-t26_1-p1
   MetaNetX MNXR99776

7. UDP-GlcNAc:dolichyl-phosphate N-acetylglucosaminephosphotransferase
   Dolichol phosphate C15H27O4P + 2 H+ + UDP-N-acetyl-D-glucosamine → PP-Dol(-a1)GlcNAc + UMP  (cytosol)
   Genes: DHA2_150449-t26_1-p1
   MetaNetX MNXR100195

8. UDP-GlcNAc:dolichyl-pyrophosphoryl-GlcNAc GlcNAc transferase
   PP-Dol(-a1)GlcNAc + UDP-N-acetyl-D-glucosamine → PP-Dol(-a1)GlcNAc(4-b1)GlcNAc + H+ + UDP  (cytosol)
   Genes: DHA2_151004-t26_1-p1 or DHA2_154559-t26_1-p1
   MetaNetX MNXR100199

9. Dolichyl-phosphate beta-D-mannosyltransferase
   Dolichol phosphate C15H27O4P + GDP-D-mannose → Dolichyl phosphate D mannose + GDP  (cytosol)
   Genes: DHA2_150958-t26_1-p1
   MetaNetX MNXR97728

10. Alpha-1,2-mannosyltransferase (doldpglcnacglcnacman(manmanman)manmanman)
   PP-Dol(-a1)GlcNAc(4-b1)GlcNAc(4-b1)Man[(6-a1)Man(3-a1)Man](3-a1)Man(2-a1)Man(2-a1)Man + Dolichyl phosphate D mannose → PP-Dol(-a1)GlcNAc(4-b1)GlcNAc(4-b1)Man[(6-a1)Man(3-a1)Man(2-a1)Man](3-a1)Man(2-a1)Man(2-a1)Man + Dolichol phosphate C15H27O4P + H+  (cytosol)
   Genes: DHA2_152312-t26_1-p1
   MetaNetX MNXR99775